Folate metabolism in Klebsiella pneumoniae subsp pneumoniae KPNIH16
Subsystem of AGORA2 Klebsiella pneumoniae subsp pneumoniae KPNIH16, a genome-scale metabolic model of Klebsiella pneumoniae subsp pneumoniae KPNIH16, version 2.01. It holds 29 reactions and 42 genes.
Reactions are grouped by the subsystem they have in other AGORA2 strains.

1. 4-amino-4-deoxychorismate synthase, EC 2.6.1.85
   chorismate + L-glutamine → 4-amino-4-deoxychorismate + L-glutamate  (cytoplasm)
   Genes: 1128950.3.2035_21.peg or 1128950.3.2232_22.peg

2. 4-aminobenzoate synthase, EC 4.1.3.38
   4-amino-4-deoxychorismate → 4-Aminobenzoate + H+ + Pyruvate  (cytoplasm)
   Genes: 1128950.3.3545.peg

3. dihydropteroate synthase, EC 2.5.1.15
   2-Amino-4-hydroxy-6-hydroxymethyl-7,8-dihydropteridine + 4-Aminobenzoate → Dihydropteroate + H2O  (cytoplasm)
   Genes: WP_002918371.1 or KPNIH16_RS25450 or WP_002898157.1

4. dihydrofolate synthase, EC 6.3.2.12
   ATP + Dihydropteroate + L-glutamate → ADP + 7,8-Dihydrofolate + H+ + phosphate  (cytoplasm)
   Genes: 1128950.3.207_11_19.peg

5. dihydrofolate reductase, EC 1.5.1.3
   7,8-Dihydrofolate + NADP+ ⇌ Folate + NADPH  (cytoplasm)
   Genes: KPNIH16_RS15970 or KPNIH16_RS20745 or WP_002894255.1 or WP_002888320.1 or KPNIH16_RS00300

6. Dihydrofolate Reductase, EC 1.5.1.3
   7,8-Dihydrofolate + H+ + NADPH ⇌ NADP+ + 5,6,7,8-Tetrahydrofolate  (cytoplasm)
   Genes: 1128950.3.1404_12.peg

7. 5-Formyltetrahydrofolate:L-glutamate N-formiminotransferase
   5-formyltetrahydrofolate(2-) + L-glutamate ⇌ H+ + N-Formyl-L-glutamate + 5,6,7,8-Tetrahydrofolate  (cytoplasm)
   Genes: WP_002919147.1 or KPNIH16_RS02810

8. TetrahydrofolateL-glutamate gamma-ligase (ADP-forming), EC 6.3.2.17
   ATP + L-glutamate + 5,6,7,8-Tetrahydrofolate → ADP + H+ + phosphate + Tetrahydrofolyl-[Glu](2)  (cytoplasm)
   Genes: 1128950.3.207_11_19.peg

9. Glutamate formiminotransferase (EC 2.1.2.5) @ Glutamate formyltransferase
   5-Formiminotetrahydrofolate + L-glutamate ⇌ N-Formimidoyl-L-glutamate + H+ + 5,6,7,8-Tetrahydrofolate  (cytoplasm)
   Genes: WP_002919147.1 or KPNIH16_RS02810

10. Glycine Cleavage System, EC 2.1.2.10
   Glycine + NAD+ + 5,6,7,8-Tetrahydrofolate → CO2 + 5,10-Methylenetetrahydrofolate + NADH + Ammonium  (cytoplasm)
   Genes: WP_002909092.1 or WP_004151782.1 or KPNIH16_RS26010 or WP_004152007.1

11. methylenetetrahydrofolate reductase NADPH2, EC 1.5.1.20
   5-Methyltetrahydrofolate + NADP+ ⇌ 2 H+ + 5,10-Methylenetetrahydrofolate + NADPH  (cytoplasm)
   Genes: KPNIH16_RS09405 or WP_002882952.1

12. Methylenetetrahydrofolate Dehydrogenase (NADP), EC 1.5.1.5
   5,10-Methylenetetrahydrofolate + NADP+ ⇌ 5,10-Methenyltetrahydrofolate + NADPH  (cytoplasm)
   Genes: KPNIH16_RS24005 and KPNIH16_RS24005

13. aminomethyltransferase
   5-formyltetrahydrofolate(2-) + H+ ⇌ H2O + 5,10-Methenyltetrahydrofolate  (cytoplasm)
   Genes: KPNIH16_RS26010 or WP_004152007.1

14. Methenyltetrahydrofolate Cyclohydrolase, EC 3.5.4.9
   H2O + 5,10-Methenyltetrahydrofolate ⇌ 10-Formyltetrahydrofolate + H+  (cytoplasm)
   Genes: KPNIH16_RS24005 and KPNIH16_RS24005

15. Folylpolyglutamate Synthetase (10Fthf), EC 6.3.2.17
   10-Formyltetrahydrofolate + ATP + 4 L-glutamate → 10-formyltetrahydrofolate-[Glu](5) + ADP + 3 H2O + H+ + phosphate  (cytoplasm)
   Genes: KPNIH16_RS26605 and KPNIH16_RS26605

16. formyltetrahydrofolate deformylase, EC 3.5.1.10
   10-Formyltetrahydrofolate + H2O → Formate + H+ + 5,6,7,8-Tetrahydrofolate  (cytoplasm)
   Genes: WP_004151854.1 or KPNIH16_RS15105

17. rxn03005
   N2-Formyl-N1-(5-phospho-D-ribosyl)glycinamide + 2 H+ + 5,6,7,8-Tetrahydrofolate ⇌ N1-(5-Phospho-D-ribosyl)glycinamide + H2O + 5,10-Methenyltetrahydrofolate  (cytoplasm)
   Genes: KPNIH16_RS26010 or WP_004152007.1

18. dihydropteroate synthase, EC 2.5.1.15
   2-Amino-4-hydroxy-6-hydroxymethyl-7,8-dihydropteridine diphosphate + 4-Aminobenzoate → Dihydropteroate + Diphosphate  (cytoplasm)
   Genes: 1128950.3.439.peg

19. alkaline phosphatase (Dihydroneopterin), EC 3.1.3.1
   7,8-dihydroneopterin 3-triphosphate(4-) + 3 H2O → Dihydroneopterin + 2 H+ + 3 phosphate  (cytoplasm)
   Genes: WP_004232385.1 or KPNIH16_RS23220 or WP_002904861.1 or WP_002902516.1 or WP_002904854.1

20. dihydroneopterin aldolase, EC 4.1.2.25
   Dihydroneopterin → 2-Amino-4-hydroxy-6-hydroxymethyl-7,8-dihydropteridine + glycolaldehyde  (cytoplasm)
   Genes: 1128950.3.572_7.peg

21. 2-amino-4-hydroxy-6-hydroxymethyldihydropteridine diphosphokinase, EC 2.7.6.3
   2-Amino-4-hydroxy-6-hydroxymethyl-7,8-dihydropteridine + ATP → 2-Amino-4-hydroxy-6-hydroxymethyl-7,8-dihydropteridine diphosphate + AMP + H+  (cytoplasm)
   Genes: 1128950.3.4033.peg

22. Meso-diaminopimelate D-dehydrogenase, EC 1.4.1.16
   meso-2,6-Diaminoheptanedioate + H2O + NADP+ ⇌ H+ + L-2-Amino-6-oxopimelate + NADPH + Ammonium  (cytoplasm)
   Genes: 1128950.3.1851.peg

23. Dihydroneopterin triphosphate pyrophosphatase, EC 3.6.1.-
   7,8-dihydroneopterin 3-triphosphate(4-) + H2O → Dihydroneopterin monophosphate + H+ + Diphosphate  (cytoplasm)

24. Dihydroneopterin monophosphate dephosphorylase, EC 3.6.1.-
   Dihydroneopterin monophosphate + H2O → Dihydroneopterin + phosphate  (cytoplasm)

25. 5-Formethyltetrahydrofolate Cyclo-Ligase, EC 6.3.3.2
   5-formyltetrahydrofolate(2-) + ATP → ADP + 5,10-Methenyltetrahydrofolate + phosphate  (cytoplasm)
   Genes: KPNIH16_RS18080 or WP_002916490.1 or WP_002905758.1 or KPNIH16_RS08930 or WP_002905503.1

26. GTP 7, 8-8, 9-Dihydrolase, EC 3.5.4.16
   GTP + H2O → Formamidopyrimidine nucleoside triphosphate  (cytoplasm)
   Genes: KPNIH16_RS27165 or WP_002912741.1 or KPNIH16_RS27340

27. Formamidopyrimidine Nucleoside Triphosphate 7, 8-8, 9-Dihydrolase, EC 3.5.4.16
   Formamidopyrimidine nucleoside triphosphate + H2O → 2,5-Diaminopyrimidine nucleoside triphosphate + Formate + H+  (cytoplasm)
   Genes: KPNIH16_RS27165 or WP_002912741.1 or KPNIH16_RS27340

28. GTP 7, 8-8, 9-Dihydrolase, EC 3.5.4.16
   2,5-Diaminopyrimidine nucleoside triphosphate → 2,5-Diamino-6-(5-triphosphoryl-3,4-trihydroxy-2-oxopentyl)- amino-4-oxopyrimidine  (cytoplasm)
   Genes: KPNIH16_RS27165 or KPNIH16_RS27340 or WP_002912741.1

29. 2-Amino-4-Hydroxy-6- (Erythro-1, 2, 3-Trihydroxypropyl) Dihydropteridine Triphosphate 7, 8-8, 9-Dihydrolase, EC 3.5.4.16
   7,8-dihydroneopterin 3-triphosphate(4-) + H2O → 2,5-Diamino-6-(5-triphosphoryl-3,4-trihydroxy-2-oxopentyl)- amino-4-oxopyrimidine  (cytoplasm)
   Genes: KPNIH16_RS27165 or KPNIH16_RS27340 or WP_002912741.1

Genes: WP_002919147.1, KPNIH16_RS02810, 1128950.3.3545.peg, 1128950.3.2035_21.peg, 1128950.3.2232_22.peg, WP_004232385.1, KPNIH16_RS23220, WP_002904861.1, WP_002902516.1, WP_002904854.1, 1128950.3.1851.peg, KPNIH16_RS15970, KPNIH16_RS20745, WP_002894255.1, WP_002888320.1, KPNIH16_RS00300, 1128950.3.1404_12.peg, 1128950.3.207_11_19.peg, 1128950.3.572_7.peg, WP_002918371.1, KPNIH16_RS25450, WP_002898157.1, 1128950.3.439.peg, KPNIH16_RS26010, WP_004152007.1, KPNIH16_RS26605, KPNIH16_RS18080, WP_002916490.1, WP_002905758.1, KPNIH16_RS08930, WP_002905503.1, WP_004151854.1, KPNIH16_RS15105, WP_002909092.1, WP_004151782.1, 1128950.3.4033.peg, KPNIH16_RS09405, WP_002882952.1, KPNIH16_RS24005, KPNIH16_RS27165, WP_002912741.1, KPNIH16_RS27340